One subsystem of AGORA2 Escherichia coli O104 H4 str H112180283, a genome-scale metabolic model of Escherichia coli O104 H4 str H112180283, version 2.01: 23 reactions and 18 genes.

- 2 ATP + L-glutamine + H2O + Bicarbonate => 2 ADP + Carbamoyl phosphate + L-glutamate + 2 H+ + phosphate in the cytosol. Carbamoyl-Phosphate Synthase (Glutamine-Hydrolysing) (EC 6.3.5.5), encoded by 1038927.7.1986_4.peg or 1038927.7.1987_1.peg.
- L-aspartate + Carbamoyl phosphate => N-Carbamoyl-L-aspartate + H+ + phosphate in the cytosol. aspartate carbamoyltransferase (EC 2.1.3.2), encoded by 1038927.7.1560_5.peg.
- (S)-dihydroorotate + H2O <=> N-Carbamoyl-L-aspartate + H+ in the cytosol. Dihydroorotase (EC 3.5.2.3), encoded by 1038927.7.2868_6.peg.
- ATP + L-glutamine + H2O + UTP => ADP + CTP + L-glutamate + 2 H+ + phosphate in the cytosol. CTP Synthase (Glutamine) (EC 6.3.4.2), encoded by 1038927.7.896_19.peg.
- (S)-dihydroorotate + Ubiquinone-8 => Orotate + Ubiquinol-8 in the cytosol. dihydoorotic acid dehydrogenase (quinone8) (EC 1.3.5.2), encoded by 1038927.7.5051_12.peg.
- Orotate + 5-Phospho-alpha-D-ribose 1-diphosphate => Orotidine 5-phosphate + Diphosphate in the cytosol. Orotidine-5-phosphate pyrophosphate phosphoribosyltransferase (EC 2.4.2.10), encoded by 1038927.7.4866_13.peg.
- H+ + Orotidine 5-phosphate => CO2 + UMP in the cytosol. Orotidine-5-Phosphate Decarboxylase (EC 4.1.1.23), encoded by 1038927.7.3342_14.peg.
- (S)-dihydroorotate + Menaquinone 8 => Menaquinol 8 + Orotate in the cytosol. dihydroorotic acid (menaquinone-8) (EC 1.3.5.2), encoded by 1038927.7.5051_12.peg.
- ATP + Uridine => ADP + H+ + UMP in the cytosol. Uridine Kinase (ATP:Uridine) (EC 2.7.1.213, 2.7.1.48), encoded by Escherichia_coli_O104_H4_str_H112180283__.RAST.CDS.2773.
- Cytidine + dCTP => CMP + dCDP + H+ in the cytosol. cytidine kinase (dCTP:Cytidine) (EC 2.7.1.48), encoded by Escherichia_coli_O104_H4_str_H112180283__.RAST.CDS.2773.
- Cytidine + dUTP => CMP + dUDP + H+ in the cytosol. cytidine kinase (dUTP:Cytidine) (EC 2.7.1.48), encoded by Escherichia_coli_O104_H4_str_H112180283__.RAST.CDS.2773.
- Cytidine + dATP => CMP + dADP + H+ in the cytosol. cytidine kinase (dATP:Cytidine) (EC 2.7.1.48), encoded by Escherichia_coli_O104_H4_str_H112180283__.RAST.CDS.2773.
- Cytidine + dGTP => CMP + dGDP + H+ in the cytosol. cytidine kinase (dGTP:Cytidine) (EC 2.7.1.48), encoded by Escherichia_coli_O104_H4_str_H112180283__.RAST.CDS.2773.
- Cytidine + dTTP => CMP + dTDP + H+ in the cytosol. cytidine kinase (dTTP:Cytidine) (EC 2.7.1.48), encoded by Escherichia_coli_O104_H4_str_H112180283__.RAST.CDS.2773.
- GTP + Uridine => GDP + H+ + UMP in the cytosol. uridine kinase (GTP:Uridine) (EC 2.7.1.48), encoded by Escherichia_coli_O104_H4_str_H112180283__.RAST.CDS.2773.
- ITP(3-) + Uridine => H+ + IDP(3-) + UMP in the cytosol. uridine kinase (ITP:Uridine) (EC 2.7.1.48), encoded by Escherichia_coli_O104_H4_str_H112180283__.RAST.CDS.2773.
- Uridine + UTP => H+ + UDP + UMP in the cytosol. uridine kinase (UTP:Uridine) (EC 2.7.1.48), encoded by Escherichia_coli_O104_H4_str_H112180283__.RAST.CDS.2773.
- dCTP + Uridine => dCDP + H+ + UMP in the cytosol. uridine kinase (dCTP:Uridine) (EC 2.7.1.48), encoded by Escherichia_coli_O104_H4_str_H112180283__.RAST.CDS.2773.
- dUTP + Uridine => dUDP + H+ + UMP in the cytosol. uridine kinase (dUTP:Uridine) (EC 2.7.1.48), encoded by Escherichia_coli_O104_H4_str_H112180283__.RAST.CDS.2773.
- dATP + Uridine => dADP + H+ + UMP in the cytosol. uridine kinase (dATP:Uridine) (EC 2.7.1.48), encoded by Escherichia_coli_O104_H4_str_H112180283__.RAST.CDS.2773.
- dGTP + Uridine => dGDP + H+ + UMP in the cytosol. uridine kinase (dGTP:Uridine) (EC 2.7.1.48), encoded by Escherichia_coli_O104_H4_str_H112180283__.RAST.CDS.2773.
- dTTP + Uridine => dTDP + H+ + UMP in the cytosol. uridine kinase (dTTP:Uridine) (EC 2.7.1.48), encoded by Escherichia_coli_O104_H4_str_H112180283__.RAST.CDS.2773.
- alpha-D-Ribose 5-phosphate + uracil <=> H2O + Pseudouridine 5-phosphate in the cytosol. yUMP synthetase (EC 4.2.1.70), encoded by (Escherichia_coli_O104_H4_str_H112180283__.RAST.CDS.2491 and Escherichia_coli_O104_H4_str_H112180283__.RAST.CDS.1327) or (Escherichia_coli_O104_H4_str_H112180283__.RAST.CDS.5525 and Escherichia_coli_O104_H4_str_H112180283__.RAST.CDS.2625 and Escherichia_coli_O104_H4_str_H112180283__.RAST.CDS.2072 and Escherichia_coli_O104_H4_str_H112180283__.RAST.CDS.3854 and (Escherichia_coli_O104_H4_str_H112180283__.RAST.CDS.4153 or Escherichia_coli_O104_H4_str_H112180283__.RAST.CDS.4154) and Escherichia_coli_O104_H4_str_H112180283__.RAST.CDS.4071).

Genes: 1038927.7.1560_5.peg, 1038927.7.1986_4.peg, 1038927.7.1987_1.peg, 1038927.7.896_19.peg, 1038927.7.5051_12.peg, 1038927.7.2868_6.peg, 1038927.7.3342_14.peg, 1038927.7.4866_13.peg, Escherichia_coli_O104_H4_str_H112180283__.RAST.CDS.2773, Escherichia_coli_O104_H4_str_H112180283__.RAST.CDS.2491, Escherichia_coli_O104_H4_str_H112180283__.RAST.CDS.1327, Escherichia_coli_O104_H4_str_H112180283__.RAST.CDS.5525, Escherichia_coli_O104_H4_str_H112180283__.RAST.CDS.2625, Escherichia_coli_O104_H4_str_H112180283__.RAST.CDS.2072, Escherichia_coli_O104_H4_str_H112180283__.RAST.CDS.3854, Escherichia_coli_O104_H4_str_H112180283__.RAST.CDS.4153, Escherichia_coli_O104_H4_str_H112180283__.RAST.CDS.4154, Escherichia_coli_O104_H4_str_H112180283__.RAST.CDS.4071

Subsystem: Pyrimidine synthesis